A KEGG organism pathway
Organism: Streptomyces sp. CA-256286 (Prokaryotes > Bacteria > Actinomycetota > Streptomyces)
The steps and any description are KEGG's general ones. This genome's genes are matched to them by orthology.
Only part of this genome's gene assignments is listed here.

[Reaction sequence 1 (genes listed for only part of it)]
1) Pyruvate => (R)-2-Methylmalate. Reaction R07399.
2) (R)-2-Methylmalate <=> 2-Methylmaleate. (R)-2-Methylmalate <=> 2-Methylmaleate + H2O (R03896, EC 4.2.1.35). Catalysed by 3-isopropylmalate/(R)-2-methylmalate dehydratase large subunit: leuC (JHY03_52480); 3-isopropylmalate/(R)-2-methylmalate dehydratase small subunit: leuD (JHY03_52490).
3) 2-Methylmaleate <=> D-erythro-3-Methylmalate. 2-Methylmaleate + H2O <=> D-erythro-3-Methylmalate (R03898, EC 4.2.1.35). Catalysed by 3-isopropylmalate/(R)-2-methylmalate dehydratase large subunit: leuC; 3-isopropylmalate/(R)-2-methylmalate dehydratase small subunit: leuD.
4) D-erythro-3-Methylmalate <=> 2-Oxobutanoate. 2-Oxobutanoate + CO2 + NADH + H+ <=> D-erythro-3-Methylmalate + NAD+ (R00994, EC 1.1.1.85). Catalysed by 3-isopropylmalate dehydrogenase: JHY03_51820.

[Further reactions]
Pyruvate => (S)-2-Acetolactate. (S)-2-Acetolactate + CO2 <=> 2 Pyruvate (R00226, EC 2.2.1.6). Catalysed by acetolactate synthase I/III small subunit: JHY03_51660.

Name of this pathway: C5-Branched dibasic acid metabolism - Streptomyces sp. CA-256286
KEGG pathway stcz00660
Class: Metabolism > Carbohydrate metabolism
